One subsystem of SRR9222326.asm1 (Gibbons-Lab/2021_microbiome_course_data), a genome-scale metabolic model of an organism or community that the file does not name: 4 reactions and 2 genes.
The model file names no subsystems; reactions are grouped by the subsystem or pathway that their identifiers have in BiGG, VMH, KEGG or MetaCyc, so a group may be only a fragment of its pathway.

reaction | equation | compartment | EC | gene rule | PMID
GDP mannose 6 dehydrogenase | GDP-D-mannose + H2O + 2 Nicotinamide adenine dinucleotide → GDP D mannuronate + 3 H+ + 2 Nicotinamide adenine dinucleotide - reduced | cytosol | - | k141_167_42 | -
Prealginate biosynthesis from KT2440 | 5 GDP D mannuronate [cytosol] + H2O [cytosol] → 5 GDP [cytosol] + 5 H+ [periplasm] + Prealginate KT2440 beta 1 4 linked copolymers of beta D mannuronic acid 5 units [periplasm] | several | - | - | -
O Acetylation of Alginate  5 units   acetyl coa dependent | 5 Acetyl-CoA [cytosol] + Prealginate KT2440 beta 1 4 linked copolymers of beta D mannuronic acid 5 units [periplasm] → Alginate 5 units of D mannuronate completelly acetylated [periplasm] + 5 Coenzyme A [cytosol] | several | - | k141_122_34 | -
Alginate secretion  AlgE dependent | Alginate 5 units of D mannuronate completelly acetylated [periplasm] → Alginate 5 units of D mannuronate completelly acetylated [extracellular space] | several | - | - | -

Subsystem: Alginate biosynthesis